One subsystem of 1310.5 (emmamglass/ProbioticsAndWomensHealth), a genome-scale metabolic model of Streptococcus sobrinus: 24 reactions and 25 genes.
The model file names no subsystems; reactions are grouped by the subsystem or pathway that their identifiers have in BiGG, VMH, KEGG or MetaCyc, so a group may be only a fragment of its pathway.
The model names genes by KEGG entries, such as ssob:DK181_07555. These are probably homologs, not this organism's own genes.

1. 2-keto-4-methylthiobutyrate transamination, EC 2.6.1.5, 2.6.1.57
   4-methylthio 2-oxobutyrate + L-Glutamate <-> L-Methionine + 2-Oxoglutarate  (cytosol)
   Genes: ssob:DK181_07555 or ssob:DK181_03200 or mdv:C5Q96_00430

2. L-methionine:oxidized-thioredoxin S-oxidoreductase, EC 1.8.4.13, 1.8.4.14
   H2O + L-Methionine + trdox <-> L-Methionine S-oxide + trdrd  (cytosol)
   Genes: ssob:DK181_04575

3. Methionine Adenosyltransferase, EC 2.5.1.6
   H2O + ATP + L-Methionine -> Phosphate + PPi + S-Adenosyl-L-methionine + H+  (cytosol)
   Genes: ssob:DK181_04675

4. S-Adenosyl-L-methionine:L-homocysteine S-methyltransferase, EC 2.1.1.10
   S-Adenosyl-L-methionine + Homocysteine -> S-Adenosyl-homocysteine + L-Methionine + H+  (cytosol)
   Genes: ssob:DK181_05715

5. S-Adenosyl-L-homocysteine homocysteinylribohydrolase, EC 3.2.2.9
   H2O + S-Adenosyl-homocysteine <-> S-Ribosylhomocysteine + Adenine  (cytosol)
   Genes: ssob:DK181_08165

6. 5'-methylthioadenosine nucleosidase, EC 3.2.2.16, 3.2.2.9
   5-Methylthioadenosine + H2O <-> 5-Methylthio-D-ribose + Adenine  (cytosol)
   Genes: ssob:DK181_08165

7. S-Methyl-5'-Thioadenosine:Phosphate S-Methyl-5-Thio-Alpha-D-Ribosyl-Transferase, EC 2.4.2.28
   methylthioribose-1-phosphate + Adenine -> Phosphate + 5-Methylthioadenosine  (cytosol)
   Genes: thef:E1B22_09150

8. S-(5-deoxy-D-ribos-5-yl)-L-homocysteine homocysteine-lyase[(4S)-4,5-dihydroxypentan-2,3-dione-forming], EC 4.4.1.21
   S-Ribosylhomocysteine -> N-(3-Oxododecanoyl)homoserine lactone + Homocysteine  (cytosol)
   Genes: ssob:DK181_01720

9. 5-Methyltetrahydropteroyltriglutamate---Homocysteine S-Methyltransferase, EC 2.1.1.14
   5-Methyltetrahydropteroyltri-L-glutamate + Homocysteine -> Tetrahydropteroyltri-L-glutamate + L-Methionine  (cytosol)
   Genes: ssob:DK181_02295 or ssob:DK181_06685 or ssob:DK181_08315 or ssob:DK181_06535

10. 5-Methyltetrahydrofolate:L-homocysteine S-methyltransferase, EC 2.1.1.13
   Homocysteine + 5-Methyltetrahydrofolate <-> L-Methionine + Tetrahydrofolate  (cytosol)
   Genes: daa:AKL17_2636

11. DNA (cytosine-5-)-methyltransferase, EC 2.1.1.37
   DNA cytosine + S-Adenosyl-L-methionine <-> DNA 5-methylcytosine + S-Adenosyl-homocysteine + H+  (cytosol)
   Genes: dsw:QR90_05065

12. Homoserine O-Succinyltransferase, EC 2.3.1.46
   Succinyl-CoA + L-Homoserine -> O-Succinyl-L-homoserine + CoA  (cytosol)
   Genes: ssob:DK181_04230

13. METBALT-RXN, EC 2.5.1.48, 4.3.1.-
   H2O + O-Succinyl-L-homoserine -> NH3 + Succinate + H+ + 2-Oxobutyrate  (cytosol)
   Genes: ssob:DK181_08610

14. O-Succinylhomoserine (Thiol)-Lyase, EC 2.5.1.48, 4.2.99.9
   L-Cysteine + O-Succinyl-L-homoserine -> (2R)-2-azaniumyl-4-{[(2R)-2-azaniumyl-2-carboxylatoethyl]sulfanyl}butanoate + Succinate + H+  (cytosol)
   Genes: ssob:DK181_08610

15. Beta-cystathionase, EC 4.4.1.8
   H2O + (2R)-2-azaniumyl-4-{[(2R)-2-azaniumyl-2-carboxylatoethyl]sulfanyl}butanoate -> NH3 + Pyruvate + Homocysteine  (cytosol)
   Genes: ssob:DK181_08605

16. 3-Mercaptopyruvate:cyanide sulfurtransferase, EC 2.8.1.2
   Sulfite + Mercaptopyruvate <-> Pyruvate + H2S2O3  (cytosol)
   Genes: frc:KX01_414

17. L-Cystine L-Cysteine-Lyase (Deaminating), EC 4.4.1.1, 4.4.1.8
   L-Cystine + H2O <-> Thiocysteine + NH3 + Pyruvate  (cytosol)
   Genes: ssob:DK181_08605

18. Acetyl-CoA:L-homoserine O-acetyltransferase, EC 2.3.1.31
   Acetyl-CoA + L-Homoserine -> O-Acetyl-L-homoserine + CoA  (cytosol)
   Genes: ssob:DK181_04230

19. O-Acetyl-L-Homoserine Succinate-Lyase (Adding Cysteine), EC 2.5.1.48
   L-Cysteine + O-Acetyl-L-homoserine -> Acetate + H+ + Cystathionine  (cytosol)
   Genes: ssob:DK181_08610

20. O-Acetyl-L-Homoserine:Hydrogen Sulfide S-(3-Amino-3-Carboxypropyl)Transferase, EC 2.5.1.49, 4.2.99.10
   H2S + O-Acetyl-L-homoserine -> Acetate + Homocysteine  (cytosol)
   Genes: ssob:DK181_04215 or mbry:B1812_01580

21. 3-Mercaptolactate:NAD+ oxidoreductase, EC 1.1.1.27
   3-Mercaptolactate + NAD <-> Mercaptopyruvate + NADH + H+  (cytosol)
   Genes: ssob:DK181_05760 or ssob:DK181_06235

22. Serine Acetyltransferase, EC 2.3.1.30
   Acetyl-CoA + L-Serine <-> CoA + O-Acetyl-L-serine  (cytosol)
   Genes: ssob:DK181_09365

23. Cysteine Synthase, EC 2.5.1.47, 2.5.1.65
   H2S + O-Acetyl-L-serine -> Acetate + L-Cysteine  (cytosol)
   Genes: ssob:DK181_08865

24. L-Cysteine Hydrogen-Sulfide-Lyase (Deaminating; Pyruvate-Forming), EC 4.1.99.1, 4.4.1.1, 4.4.1.28
   H2O + L-Cysteine -> NH3 + Pyruvate + H+ + H2S  (cytosol)
   Genes: ssob:DK181_08605

Subsystem: Cysteine and methionine metabolism